One subsystem of 38301.0 (lanl/friendlyNets), a genome-scale metabolic model of Corynebacterium minutissimum: 17 reactions and 12 genes.
The model file names no subsystems; reactions are grouped by the subsystem or pathway that their identifiers have in BiGG, VMH, KEGG or MetaCyc, so a group may be only a fragment of its pathway.

1. acetyl-CoA:L-serine O-acetyltransferase, EC 2.3.1.30
   Acetyl-CoA + L-Serine → CoA + O-Acetyl-L-serine  (cytosol)
   Genes: SQH98730.1

2. O3-acetyl-L-serine:hydrogen-sulfide 2-amino-2-carboxyethyltransferase, EC 2.5.1.47, 2.5.1.65
   H2S + O-Acetyl-L-serine → Acetate + L-Cysteine  (cytosol)
   Genes: SQH98732.1

3. L-Cysteine hydrogen-sulfide-lyase (deaminating; pyruvate-forming), EC 4.1.99.1, 4.4.1.1, 4.4.1.28
   H2O + L-Cysteine → NH3 + Pyruvate + H+ + H2S  (cytosol)
   Genes: SQH98884.1

4. O4-succinyl-L-homoserine:hydrogen sulfide S-(3-amino-3-carboxypropyl)transferase, EC 2.5.1.-, 2.5.1.48
   O-Succinyl-L-homoserine + H2S → Succinate + Homocysteine  (cytosol)
   Genes: SQI00718.1

5. O-Succinyl-L-homoserine succinate-lyase (adding cysteine), EC 2.5.1.48, 4.2.99.9
   L-Cysteine + O-Succinyl-L-homoserine ⇌ (2R)-2-azaniumyl-4-{[(2R)-2-azaniumyl-2-carboxylatoethyl]sulfanyl}butanoate + Succinate + H+  (cytosol)
   Genes: SQI00718.1

6. S-Adenosyl-L-methionine:L-homocysteine S-methyltransferase, EC 2.1.1.10
   S-Adenosyl-L-methionine + Homocysteine → L-Methionine + S-Adenosyl-homocysteine + H+  (cytosol)
   Genes: SQI00591.1

7. S-Adenosyl-L-homocysteine homocysteinylribohydrolase, EC 3.2.2.9
   H2O + S-Adenosyl-homocysteine ⇌ Adenine + S-Ribosylhomocysteine  (cytosol)
   Genes: SQH98449.1

8. Methylthioadenosine methylthioribohydrolase, EC 3.2.2.16, 3.2.2.9
   5-Methylthioadenosine + H2O ⇌ Adenine + 5-Methylthio-D-ribose  (cytosol)
   Genes: SQH98449.1 and SQH98449.1

9. S-Adenosyl-L-homocysteine hydrolase, EC 3.3.1.1
   H2O + S-Adenosyl-homocysteine → Homocysteine + Adenosine  (cytosol)

10. 5-Methyltetrahydropteroyltri-L-glutamate:L-homocysteine S-methyltransferase, EC 2.1.1.14
   Homocysteine + 5-Methyltetrahydropteroyltri-L-glutamate ⇌ L-Methionine + Tetrahydropteroyltri-L-glutamate  (cytosol)
   Genes: SQI01183.1

11. ATP:L-methionine S-adenosyltransferase, EC 2.5.1.6
   H2O + ATP + L-Methionine → Phosphate + PPi + S-Adenosyl-L-methionine + H+  (cytosol)
   Genes: SQI00036.1

12. L-methionine:oxidized-thioredoxin S-oxidoreductase, EC 1.8.4.13, 1.8.4.14
   H2O + L-Methionine + trdox ⇌ L-Methionine S-oxide + trdrd  (cytosol)
   Genes: SQH98309.1

13. O-acetyl-L-homoserine acetate-lyase (L-homocysteine forming)
   O-Acetyl-L-homoserine + H2S2O3 + trdrd → Acetate + H+ + Sulfite + Homocysteine + trdox  (cytosol)
   Genes: SQI00718.1

14. 2-keto-4-methylthiobutyrate transamination, EC 2.6.1.5, 2.6.1.57
   4-methylthio 2-oxobutyrate + L-Glutamate ⇌ 2-Oxoglutarate + L-Methionine  (cytosol)
   Genes: SQI00471.1

15. O-acetyl-L-homoserine:hydrogen sulfide S-(3-amino-3-carboxypropyl)transferase, EC 2.5.1.49, 4.2.99.10
   H2S + O-Acetyl-L-homoserine → Acetate + Homocysteine  (cytosol)
   Genes: SQI00718.1

16. Acetyl-CoA:L-homoserine O-acetyltransferase, EC 2.3.1.31
   Acetyl-CoA + L-Homoserine → CoA + O-Acetyl-L-homoserine  (cytosol)
   Genes: SQI00719.1

17. S-Adenosylmethioninamine:putrescine 3-aminopropyltransferase, EC 2.5.1.16
   S-Adenosylmethioninamine + Putrescine → H+ + 5-Methylthioadenosine + Spermidine  (cytosol)
   Genes: SQI00130.1

Subsystem: Cysteine and methionine metabolism